Reactions with no subsystem in Prevotella intermedia
Subsystem of 28131.7 (emmamglass/PATHGENN), a genome-scale metabolic model of Prevotella intermedia. It holds 71 reactions and 74 genes.
Gene identifiers with a prefix, such as pfla:Pflav_073950, appear to be sequence matches in KEGG and can belong to other species.

1. O3-Acetyl-L-serine acetate-lyase (adding hydrogen sulfide) (rxn33241_c), EC 2.5.1.47, 2.5.1.49
   H2S2O3 + O-Acetyl-L-serine + trdrd <-> Acetate + Sulfite + L-Cysteine + trdox + H+  (cytosol)
   Genes: pfla:Pflav_073950

2. Hydrogen Sulfide Nadp Oxidoreductase (rxn31408_c)
   3 H2O + NADP + H2S <-> NADPH + 5 H+ + Sulfite  (cytosol)
   Genes: rpc:RPC_0660 or kur:ASO14_1318

3. thiazole phosphate synthesis (rxn09310_c)
   ATP + L-Tyrosine + L-Cysteine + 1-deoxy-D-xylulose5-phosphate -> 4-Hydroxy-benzylalcohol + H2O + CO2 + PPi + AMP + L-Alanine + 2 H+ + 4-Methyl-5--2-phosphoethyl-thiazole  (cytosol)

4. N-Acetylmuramoyl-Ala amidohydrolase (rxn02875_c), EC 3.5.1.28
   N-Acetylmuramoyl-Ala + H2O <-> N-Acetyl-D-muramoate + L-Alanine  (cytosol)
   Genes: lys:LBYS11_15145 or pit:PIN17_A1880 or pit:PIN17_A0031 or ocb:CV093_18635 or btw:BF38_3086 or aso:SFBmNL_00249 or jeh:EJN90_06415 or afla:FHG64_01435 or cno:NT01CX_2157 or poc:NCTC13071_00118

5. Protein biosynthesis (protein_rxn)
   0.5 L-Alanine + 0.25 L-Arginine + 0.5 L-Asparagine + 0.5 L-Aspartate + 0.05 L-Cysteine + 0.25 L-Glutamine + 0.5 L-Glutamate + 0.5 Glycine + 0.05 L-Histidine + 0.5 L-Isoleucine + 0.5 L-Leucine + 0.5 L-Lysine + 0.25 L-Methionine + 0.5 L-Phenylalanine + 0.25 L-Proline + 0.5 L-Serine + 0.5 L-Threonine + 0.05 L-Tryptophan + 0.25 L-Tyrosine + 0.5 L-Valine + H2O + 20 ATP -> Protein biosynthesis + 20 ADP + 20 Phosphate  (cytosol)

6. Biomass Reaction (biomass_GmNeg)
   0.4 Protein biosynthesis + 0.15 RNA transcription + 0.05 DNA replication + 0.05 Lipid + 0.2 Cofactor Pool + 20 H2O + 20 ATP -> Biomass + 20 ADP + 20 Phosphate  (cytosol)

7. 4-hydroxy-benzyl-alcohol dehydrogenase (rxn12239_c)
   NAD + 4-Hydroxy-benzylalcohol -> p-Hydroxybenzaldehyde + NADH + H+  (cytosol)

8. 2-oxoglutarate synthase (rxn31312_c), EC 1.2.7.3
   Succinyl-CoA + CO2 + H+ + Reducedferredoxin <-> 2-Oxoglutarate + CoA + Oxidizedferredoxin  (cytosol)
   Genes: pit:PIN17_A0728 or pit:PIN17_A0727 or pit:PIN17_A1363 or pit:PIN17_A1364 or pfus:ADJ77_03670 or pit:PIN17_A1365

9. (FeFe)-hydrogenase (rxn35454_c), EC 1.12.7.2, 1.12.99.-
   2 H+ + 2 Reducedferredoxin <-> H2 + 2 Oxidizedferredoxin  (cytosol)
   Genes: atm:ANT_22050 or mfo:Metfor_0144

10. [enzyme]-S-sulfanylcysteine:tRNA-uridine sulfurtransferase(ATP-hydrolysing) (rxn14132_c), EC 2.8.1.4
   tRNA uridine + C15812 + ATP <-> tRNA containing s2U + AMP + C15811 + PPi  (cytosol)
   Genes: btho:Btheta7330_03208

11. Protein N6 Octanoyl Lysine Sulfur Sulfurtransferase (rxn31528_c)
   2 S + Protein N6-(octanoyl)lysine + S-Adenosyl-L-methionine <-> Protein N6-(lipoyl)lysine + L-Methionine + H+ + 5'-Deoxyadenosine  (cytosol)
   Genes: pit:PIN17_0297

12. Pled (rxn26310_c), EC 2.7.7.65
   2 GTP <-> cdiGMP + 2 PPi + 2 H+  (cytosol)
   Genes: gsb:GSUB_10625 or pdc:CDIF630_00650 or cpi:Cpin_4850 or tjr:TherJR_1765 or acaa:ACAN_0617 or pek:FFJ24_001360 or dwd:DSCW_34400

13. Phosphodiesterase (Misleading) (rxn26073_c), EC 3.1.4.52
   H2O + cdiGMP <-> 5'-Phosphoguanylyl(3'->5')guanosine + H+  (cytosol)
   Genes: vcz:VAB027_2299 or vqi:CCZ37_04540

14. 4-(phosphonooxy)threonine:NAD oxidoreductase (rxn11663_c), EC 1.1.1.262
   NAD + 4-(Phosphonooxy)-threonine -> NADH + CO2 + 3-Amino-2-oxopropyl phosphate  (cytosol)
   Genes: pit:PIN17_A1189 or rhj:HZY79_12550

15. R05617_c (rxn31476_c)
   14 Farnesylfarnesylgeraniol + 37 1-4-Dihydroxy-2-naphthoate <-> 27 CO2 + 14 PPi + 135 H+ + 47 2dmmq7  (cytosol)
   Genes: pit:PIN17_A1490

16. Nicotinate Nucleotide Pyrophosphate Phosphoribosyltransferase Carboxylating (rxn31437_c)
   3 Quinolinate + H+ + 5 PRPP -> 6 PPi + 13 CO + 3 Nicotinate ribonucleotide  (cytosol)
   Genes: pit:PIN17_A1852

17. Dihydrolipoamide Dehydrogenase (rxn38078_c), EC 1.8.1.4
   Dihydrolipoamide + NAD <-> NADH + H+ + Lipoamide  (cytosol)
   Genes: pit:PIN17_A1430

18. 3-Methyl-2-Oxobutanoate:Lipoamide Oxidoreductase(Decarboxylating And Acceptor-2-Methylpropanoylating) (rxn30541_c), EC 1.2.4.4
   3-Methyl-2-oxobutanoate + Lipoamide + H+ -> S-(2-Methylpropionyl)-dihydrolipoamide + CO2  (cytosol)
   Genes: stq:Spith_2022

19. 2-oxoisovalerate dehydrogenase, putative / 3-methyl-2-oxobutanoate dehydrogenase, putative / branched-chain alpha-keto acid dehydrogenase E1 alpha subunit, putative (rxn31250_c), EC 1.2.4.4
   2-Oxo-3-methylvalerate + H+ + Lipoamide <-> S-(2-Methylbutanoyl)-dihydrolipoamide + CO2  (cytosol)
   Genes: stq:Spith_2022

20. dTDPglucose 4-epimerase (rxn32605_c), EC 5.1.3.2
   dTDPglucose <-> dTDP-galactose  (cytosol)
   Genes: pit:PIN17_A1184 or bvs:BARVI_07710

21. Fructokinase (rxn33497_c), EC 2.7.1.1, 2.7.1.4
   ATP + D-Fructose <-> ADP + H+ + D-fructose-6-phosphate  (cytosol)
   Genes: pit:PIN17_A0136

22. UDP-N-acetyl-D-glucosamine:protein-O-beta-N-acetyl-D-glucosaminyl transferase (rxn16520_c), EC 2.4.1.255
   [Protein]-L-serine + UDP-N-acetylglucosamine <-> [Protein]-3-O-(N-acetyl-D-glucosaminyl)-L-serine + UDP  (cytosol)
   Genes: maes:Ga0123461_0180 or puf:UFO1_2904

23. tRNA-guanine:queuine tRNA-ribosyltransferase (rxn06485_c), EC 2.4.2.29
   Base Q + tRNA guanine <-> tRNA queuine + Guanine  (cytosol)
   Genes: psf:PSE_3210 or pit:PIN17_A1479

24. 3'(2'),5'-BISPHOSPHATE-NUCLEOTIDASE-RXN (rxn32810_c), EC 3.1.3.7
   Adenosine 3-5-bisphosphate + H2O -> Phosphate + AMP  (cytosol)
   Genes: kst:KSMBR1_2007 or pit:PIN17_0349 or dal:Dalk_2742

25. Alpha-Amylase, Amy3, Putative / 1,4-Alpha-D-Glucan Glucanohydrolase, Putative (rxn31228_c), EC 3.2.1.1
   Starch <-> Dextrin  (cytosol)
   Genes: pit:PIN17_A0177 or pit:PIN17_A1290 or pdn:HMPREF9137_0727 or gct:GC56T3_2854

26. GDP-mannose:GlcA-beta-(1->2)-D-Man-alpha-(1->3)-D-Glc-beta-(1->4)-D-Glc-alpha-1-diphospho-ditrans,octacis-undecaprenol 4-beta-mannosyltransferase (rxn16582_c), EC 2.4.1.251
   D-GlcA-beta-(1->2)-D-Man-alpha-(1->3)-D-Glc-beta-(1->4)-D-Glc-alpha-1-diphospho-ditrans,octacis-undecaprenol + GDP-mannose <-> D-Man-beta-(1,4)- GlcA-beta-(1,2)-D-Man-alpha-(1,3)-D-Glc-beta-(1,4)-Glc-alpha-1-diphosphoundecaprenol + GDP  (cytosol)
   Genes: mik:FOE78_04005

27. 1.3.1.10-RXN (rxn37889_c), EC 1.3.1.104, 1.3.1.39
   Acyl-[acyl-carrier protein] + NADP <-> trans-2,3-Dehydroacyl-[acyl-carrier protein] + NADPH + H+  (cytosol)
   Genes: pit:PIN17_A1071

28. ATP:N-acetyl-D-glucosamine 1-phosphotransferase (rxn15882_c), EC 2.7.1.162
   N-Acetyl-beta-D-glucosamine + ATP <-> 2-acetamido-2-deoxy-1-O-phosphonato-alpha-D-glucopyranose + ADP + H+  (cytosol)
   Genes: neo:CYG48_15155 or pit:PIN17_A1299

29. Udp Glucose Nad 6 Oxidoreductase (rxn31394_c)
   H2O + NAD + UDP-glucose -> UDPglucuronate + NADH + 4 H+  (cytosol)
   Genes: pit:PIN17_A1258

30. Alpha-D-Glucuronate:N-Acetyl-Beta-D-Galactosaminyl-(1->4)-Beta-D-Glucuronosyl-Proteoglycan 3-Beta-Glucuronosyltransferase (rxn07241_c), EC 2.4.1.226
   N-Acetyl-beta-D-galactosaminyl-(1->4)-beta-D- glucuronosylproteoglycan + UDPglucuronate <-> beta-D-Glucuronosyl-(1->3)-N-acetyl-beta-D-galactosaminyl-(1->4)- beta-D-glucuronosylproteoglycan + UDP  (cytosol)
   Genes: this:HZT40_01820 or this:HZT40_01845

31. B-Galactosidase (rxn29965_c), EC 3.2.1.108, 3.2.1.23
   Galactose + D-Glucose -> LACT + H2O  (cytosol)
   Genes: lrs:PX52LOC_03356

32. Monocarboxylic acid amide amidohydrolase (rxn06522_c), EC 3.5.1.4
   Monocarboxylic acid amide + H2O <-> Carboxylic acid + NH3  (cytosol)
   Genes: lagg:B0E33_10030

33. CTP:tRNA cytidylyltransferase (rxn16221_c), EC 2.7.7.72
   tRNA with a 3' cytidine + CTP <-> tRNA with a 3' CC + PPi + H+  (cytosol)
   Genes: gfo:GFO_2283

34. ATP:tRNA adenylyltransferase (rxn16223_c), EC 2.7.7.72
   tRNA with a 3' CC + ATP <-> tRNA with a 3' CCA end + PPi + H+  (cytosol)
   Genes: gfo:GFO_2283

35. Udp-N-Acetyl-D-Galactosamine:D-Glucuronyl-N-Acetyl-1,3-Beta-D-Galactosaminylproteoglycan Beta-1,4-N-Acetylgalactosaminyltransferase (rxn06741_c), EC 2.4.1.175
   D-Glucuronyl-N-acetyl-1,3-beta-D-galactosaminylproteoglycan + UDP-N-acetyl-D-galactosamine <-> N-Acetyl-beta-D-galactosaminyl-1,4-beta-D-glucuronyl-N-acetyl-1,3- beta-D-galactosaminylproteoglycan + UDP  (cytosol)
   Genes: this:HZT40_01820 or this:HZT40_01845

36. Atp:L-Selenomethione S-Adenosyltransferase (rxn03264_c), EC 2.5.1.6
   Selenomethionine + H2O + ATP <-> Se-Adenosylselenomethionine + Phosphate + PPi + H+  (cytosol)
   Genes: pit:PIN17_A0652

37. UDP-glucose:ditrans,octacis-undecaprenyl-phosphate glucose phosphotransferase (rxn16485_c), EC 2.7.8.31
   (2Z,6Z,10Z,14Z,18Z,22Z,26Z,30Z,34E,38E)-3,7,11,15,19,23,27,31,35,39,43-undecamethyltetratetraconta-2,6,10,14,18,22,26,30,34,38,42-undecaen-1-yl phosphate + UDP-glucose <-> alpha-D-Glucopyranosyl-diphospho-ditrans,octacis-undecaprenol + UMP  (cytosol)
   Genes: hni:W911_04430 or bbt:BBta_1068

38. Purine-Nucleoside:Phosphate Ribosyltransferase (rxn01684_c), EC 2.4.2.1
   Purine + Ribose 1-phosphate -> Nebularine + Phosphate  (cytosol)
   Genes: pit:PIN17_A1802

39. glycerol-3-phosphate acyltransferase (C14:0) (rxn08547_c), EC 2.3.1.15
   Glycerol-3-phosphate + Myristoyl-ACP -> 1-tetradecanoyl-sn-glycerol 3-phosphate + ACP  (cytosol)

40. 1-tetradecanoyl-sn-glycerol 3-phosphate O-acyltransferase (n-C14:0) (rxn08084_c), EC 2.3.1.51
   1-tetradecanoyl-sn-glycerol 3-phosphate + H+ + Myristoyl-ACP -> 1,2-ditetradecanoyl-sn-glycerol 3-phosphate + ACP  (cytosol)

41. Phosphatidate phosphatase (n-C14:0) (rxn09063_c), EC 3.1.3.4
   H2O + 1,2-ditetradecanoyl-sn-glycerol 3-phosphate -> Phosphate + H+ + 1,2-Diacyl-sn-glycerol ditetradecanoyl  (cytosol)

42. myristoyl-UDP-glucosyltransferase (monoglucosyl) (rxn10281_c)
   1,2-Diacyl-sn-glycerol ditetradecanoyl + UDP-glucose -> Monoglucosyl-1,2 dimyristoylglycerol + UDP  (cytosol)

43. myristoyl-UDP-glucosyltransferase (diglucosyl) (rxn10272_c)
   UDP-glucose + Monoglucosyl-1,2 dimyristoylglycerol -> Diglucosyl-1,2 dimyristoylglycerol + UDP  (cytosol)

44. Lipid composition (lipid_rxn)
   0.005 Phosphatidylglycerophosphate ditetradecanoyl + 0.005 Phosphatidylglycerophosphate dihexadecanoyl + 0.005 Phosphatidylglycerol dioctadecanoyl + 0.005 Diglucosyl-1,2 dipalmitoylglycerol + 0.005 Diglucosyl-1,2 dimyristoylglycerol + 0.005 Monoglucosyl-1,2 dipalmitoylglycerol + 0.005 Monoglucosyl-1,2 dimyristoylglycerol -> Lipid  (cytosol)

45. CDP-diacylglycerol synthetase (n-C14:0) (rxn08307_c), EC 2.7.7.41
   CTP + 1,2-ditetradecanoyl-sn-glycerol 3-phosphate -> PPi + H+ + CDP-1,2-ditetradecanoylglycerol  (cytosol)

46. Phosphatidylglycerol synthase (n-C14:0) (rxn09109_c), EC 2.7.8.5
   CDP-1,2-ditetradecanoylglycerol + Glycerol-3-phosphate -> Phosphatidylglycerophosphate ditetradecanoyl + CMP  (cytosol)

47. Sodium Pump (rxn18910_c), EC 3.6.3.9, 7.2.2.l
   H2O [extracellular] + 2 K+ [extracellular] + 3 Na+ [extracellular] + ATP [cytosol] -> 2 K+ [cytosol] + 3 Na+ [cytosol] + ADP [cytosol] + Phosphate [cytosol] + H+ [cytosol]

48. phosphoribosylaminoimidazole carboxylase (ATP-dependent) (rxn10053_c)
   H2O + ATP + CO2 + AIR -> ADP + Phosphate + 2 H+ + 5'-Phosphoribosyl-4-carboxy-5-aminoimidazole  (cytosol)

49. 4-amino-2-methyl-5-phosphomethylpyrimidine synthetase (rxn08131_c)
   H2O + NAD + AIR -> NADH + 2 Formate + 3 H+ + 4-Amino-5-phosphomethyl-2-methylpyrimidine  (cytosol)

50. RNA transcription (rna_rxn)
   0.5 CTP + 0.5 UTP + 2 ATP + 0.5 GTP + H2O -> RNA transcription + 2 ADP + 2 Phosphate + PPi  (cytosol)

51. fatty-acyl-CoA synthase (n-C18:0CoA) (rxn09427_c)
   2 NADPH + 3 H+ + Malonyl-CoA + Palmitoyl-CoA -> H2O + 2 NADP + CoA + CO2 + strcoa  (cytosol)

52. stearoyl-1-acylglycerol-3-phosphate O-acyltransferase (rxn10213_c), EC 2.3.1.51
   H+ + strcoa + 1-octadecanoyl-sn-glycerol 3-phosphate -> CoA + 1,2-dioctadecanoyl-sn-glycerol 3-phosphate  (cytosol)

53. CDP-diacylglycerol synthetase (n-C18:0) (rxn08311_c), EC 2.7.7.41
   1,2-dioctadecanoyl-sn-glycerol 3-phosphate + CTP -> CDP-1,2-dioctadecanoylglycerol + PPi + H+  (cytosol)

54. Phosphatidylglycerol synthase (n-C18:0) (rxn09113_c), EC 2.7.8.5
   Glycerol-3-phosphate + CDP-1,2-dioctadecanoylglycerol -> CMP + Phosphatidylglycerophosphate dioctadecanoyl  (cytosol)

55. phosphatidylglycerol phosphate phosphatase (n-C18:0) (rxn09106_c), EC 3.1.3.27
   Phosphatidylglycerophosphate dioctadecanoyl + H2O -> Phosphatidylglycerol dioctadecanoyl + Phosphate + H+  (cytosol)

56. DNA replication (dna_rxn)
   dATP + 0.5 dCTP + TTP + 0.5 dGTP + 4 ATP + H2O -> DNA replication + 4 ADP + 4 Phosphate + PPi  (cytosol)

57. Glycerol-3-Phosphate: Acyl-Coa Acyltransferase (16:0) (rxn10202_c), EC 2.3.1.15
   H+ + Glycerol-3-phosphate + Palmitoyl-CoA -> CoA + 1-hexadecanoyl-sn-glycerol 3-phosphate  (cytosol)

58. palmitoyl-1-acylglycerol-3-phosphate O-acyltransferase (rxn10211_c), EC 2.3.1.51
   1-hexadecanoyl-sn-glycerol 3-phosphate + Palmitoyl-CoA -> CoA + 1,2-dihexadecanoyl-sn-glycerol 3-phosphate  (cytosol)

59. Phosphatidate phosphatase (n-C16:0) (rxn09065_c), EC 3.1.3.4
   1,2-dihexadecanoyl-sn-glycerol 3-phosphate + H2O -> 1,2-Diacyl-sn-glycerol dihexadecanoyl + Phosphate + H+  (cytosol)

60. palmitoyl-UDP-glucosyltransferase (monoglucosyl) (rxn10280_c)
   UDP-glucose + 1,2-Diacyl-sn-glycerol dihexadecanoyl -> Monoglucosyl-1,2 dipalmitoylglycerol + UDP  (cytosol)

61. palmitoyl-UDP-glucosyltransferase (diglucosyl) (rxn10271_c)
   UDP-glucose + Monoglucosyl-1,2 dipalmitoylglycerol -> Diglucosyl-1,2 dipalmitoylglycerol + UDP  (cytosol)

62. CDP-diacylglycerol synthetase (n-C16:0) (rxn08309_c), EC 2.7.7.41
   CTP + 1,2-dihexadecanoyl-sn-glycerol 3-phosphate -> CDP-1,2-dihexadecanoylglycerol + PPi + H+  (cytosol)

63. Phosphatidylglycerol synthase (n-C16:0) (rxn09111_c), EC 2.7.8.5
   Glycerol-3-phosphate + CDP-1,2-dihexadecanoylglycerol -> Phosphatidylglycerophosphate dihexadecanoyl + CMP  (cytosol)

64. FA_Synth (rxn30666_c)
   H2O + 7 ATP + 14 NADPH + 8 Acetyl-CoA + 6 H+ -> 14 NADP + 7 ADP + 7 Phosphate + 8 CoA + Palmitate  (cytosol)

65. Cofactor Pool (cofactor_rxn)
   0.005 Pyridoxol + 0.005 Mn2+ + 0.005 Ca2+ + 0.005 BIOT + 0.005 PAN + 0.005 Folate + 0.005 Nicotinamide + 0.005 ABEE + 0.005 Riboflavin + 0.005 Thiamin + 0.005 Co2+ + 0.005 Mg + 0.005 Na+ + 0.005 Fe2+ + 0.005 K+ + 0.005 Cl- + 0.005 Acetyl-CoA + 0.0005 CoA + 0.0005 FAD + 0.005 NAD + 0.005 NADH + 0.005 NADP + 0.005 NADPH + 0.005 ATP + 0.005 ADP + 0.5 Phosphate + 0.005 PPi + 0.005 GTP + 0.005 GDP -> Cofactor Pool  (cytosol)

66. Hydrogen selenide:NADP+ oxidoreductase (rxn06418_c), EC 1.8.1.2
   3 H2O + 3 NADPH + Selenide -> 3 NADP + 10 H+ + Selenite  (cytosol)

67. AMP,sulfite:(acceptor) oxidoreductase (rxn13994_c), EC 1.8.99.2
   AMP + 2 Cytochrome c3+ + Selenite <-> 2 Cytochrome c2+ + Adenylylselenate  (cytosol)
   Genes: cck:Ccar_10430

68. Cytochrome C Oxidase (rxn33884_c), EC 1.7.2.1, 1.9.3.1
   4 Cytochrome c2+ + O2 + 4 H+ <-> 4 Cytochrome c3+ + 2 H2O  (cytosol)
   Genes: hhy:Halhy_4875 or buo:BRPE64_ACDS02060

69. ATP:adenylylsulfate 3'-phosphotransferase (rxn03372_c), EC 2.7.1.25
   Adenylylselenate + ATP <-> 3'-Phosphoadenylylselenate + ADP + H+  (cytosol)
   Genes: nde:NIDE0411 or aol:S58_11700 or fer:FNB15_04195 or nwi:Nwi_2764 or alus:STSP2_00020

70. ubiquinol:O2 oxidoreductase (rxn16346_c), EC 1.10.3.10, 1.10.3.11
   O2 + 2 QH2 -> 2 H2O + 2 Q  (cytosol)

71. Lumped reaction for synthesis of pime (rxn10008_c)
   2 H2O + Pyruvate + Oxaloacetate + H+ -> Pimelate + 3 O2  (cytosol)

Genes: pfla:Pflav_073950, pit:PIN17_A0728, pit:PIN17_A0727, pit:PIN17_A1363, pit:PIN17_A1364, pfus:ADJ77_03670, pit:PIN17_A1365, nde:NIDE0411, aol:S58_11700, fer:FNB15_04195, nwi:Nwi_2764, alus:STSP2_00020, btho:Btheta7330_03208, pit:PIN17_0297, gsb:GSUB_10625, pdc:CDIF630_00650, cpi:Cpin_4850, tjr:TherJR_1765, acaa:ACAN_0617, pek:FFJ24_001360, dwd:DSCW_34400, hhy:Halhy_4875, buo:BRPE64_ACDS02060, pit:PIN17_A1189, rhj:HZY79_12550, pit:PIN17_A1490, vcz:VAB027_2299, vqi:CCZ37_04540, stq:Spith_2022, lys:LBYS11_15145, pit:PIN17_A1880, pit:PIN17_A0031, ocb:CV093_18635, btw:BF38_3086, aso:SFBmNL_00249, jeh:EJN90_06415, afla:FHG64_01435, cno:NT01CX_2157, poc:NCTC13071_00118, pit:PIN17_A1852, pit:PIN17_A1430, pit:PIN17_A1184, bvs:BARVI_07710, atm:ANT_22050, mfo:Metfor_0144, pit:PIN17_A0136, maes:Ga0123461_0180, puf:UFO1_2904, rpc:RPC_0660, kur:ASO14_1318, psf:PSE_3210, pit:PIN17_A1479, kst:KSMBR1_2007, pit:PIN17_0349, dal:Dalk_2742, pit:PIN17_A0177, pit:PIN17_A1290, pdn:HMPREF9137_0727, gct:GC56T3_2854, mik:FOE78_04005, pit:PIN17_A1071, neo:CYG48_15155, pit:PIN17_A1299, pit:PIN17_A1258, lrs:PX52LOC_03356, lagg:B0E33_10030, gfo:GFO_2283, this:HZT40_01820, this:HZT40_01845, pit:PIN17_A0652, hni:W911_04430, bbt:BBta_1068, pit:PIN17_A1802, cck:Ccar_10430